Nucleotide interconversion in Bifidobacterium stercoris DSM 24849
Subsystem of AGORA 1.03 Bifidobacterium stercoris DSM 24849, a genome-scale metabolic model of Bifidobacterium stercoris DSM 24849. It holds 48 reactions and 22 genes.

1. Adenylate Kinase, EC 2.7.4.3
   AMP + ATP <=> 2 ADP  (cytosol)
   Genes: g.239977.CDS.1471 or g.239977.CDS.63

2. Adenylate Cyclase, EC 4.6.1.1
   ATP => 3,5-cyclic AMP(1-) + Diphosphate  (cytosol)
   Genes: (g.239977.CDS.1934 or g.239977.CDS.1735 or g.239977.CDS.1944) or (g.239977.CDS.1944 or g.239977.CDS.1735 or g.239977.CDS.1934)

3. ADPribose Diphosphatase, EC 3.6.1.13
   ADPribose + H2O => AMP + 2 H+ + alpha-D-Ribose 5-phosphate  (cytosol)
   Genes: g.239977.CDS.584 or g.239977.CDS.1318

4. Adenylosuccinate Synthase, EC 6.3.4.4
   L-aspartate(1-) + GTP + IMP => N6-(1,2-Dicarboxyethyl)-AMP + GDP + 2 H+ + phosphate  (cytosol)
   Genes: g.239977.CDS.1321

5. 3, 5-Bisphosphate Nucleotidase, EC 3.1.3.7, 3.1.3.97
   H2O + adenosine 3,5-bismonophosphate(4-) => AMP + phosphate  (cytosol)
   Genes: unknown gene

6. ATPcytidine 5-Phosphotransferase, EC 2.7.1.213, 2.7.1.48
   ATP + Cytidine => ADP + CMP + H+  (cytosol)
   Genes: g.239977.CDS.1441

7. cytidine kinase (GTP), EC 2.7.1.213, 2.7.1.48
   Cytidine + GTP => CMP + GDP + H+  (cytosol)
   Genes: g.239977.CDS.1441

8. Cytidylate Kinase (CMP), EC 2.7.4.14, 2.7.4.25
   ATP + CMP <=> ADP + CDP  (cytosol)

9. Nucleoside-Diphosphate Kinase (ATP:CDP), EC 2.7.4.6
   ATP + CDP <=> ADP + CTP  (cytosol)

10. ribonucleoside-triphosphate reductase (CTP), EC 1.17.4.2
   CTP + Reduced thioredoxin => dCTP + H2O + Oxidized thioredoxin  (cytosol)
   Genes: g.239977.CDS.205

11. Nucleoside-Diphosphate Kinase (ATP:dCDP), EC 2.7.4.6
   ATP + dCDP <=> ADP + dCTP  (cytosol)

12. Cytidylate Kinase (dCMP), EC 2.7.4.13, 2.7.4.14, 2.7.4.25
   ATP + dCMP <=> ADP + dCDP  (cytosol)

13. IMP Dehydrogenase, EC 1.1.1.205
   H2O + IMP + NAD+ => H+ + NADH + Xanthosine 5-phosphate  (cytosol)
   Genes: g.239977.CDS.1728

14. GMP Synthase, EC 6.3.5.2
   ATP + L-glutamine + H2O + Xanthosine 5-phosphate => AMP + L-glutamate(1-) + GMP + 2 H+ + Diphosphate  (cytosol)
   Genes: g.239977.CDS.1769

15. Guanylate Kinase (GMP:ATP), EC 2.7.4.8
   ATP + GMP <=> ADP + GDP  (cytosol)
   Genes: g.239977.CDS.1574 or g.239977.CDS.1574

16. guanylate kinase (GMPdATP), EC 2.7.4.8
   dATP + GMP <=> dADP + GDP  (cytosol)
   Genes: g.239977.CDS.1574

17. Nucleoside-Diphosphate Kinase (ATP:dADP), EC 2.7.4.6
   ATP + dADP <=> ADP + dATP  (cytosol)

18. ATP:AMP Phosphotransferase Ec:2.7.4.11
   ATP + dAMP(2-) <=> ADP + dADP  (cytosol)
   Genes: g.239977.CDS.1471 or g.239977.CDS.63

19. 5-Nucleotidase (GMP), EC 3.1.3.5
   GMP + H2O => Guanosine + phosphate  (cytosol)

20. Guanosine ribohydrolase, EC 3.2.2.1, 3.2.2.8
   Guanosine + H2O => Guanine + D-ribose  (cytosol)
   Genes: g.239977.CDS.1514 or g.239977.CDS.948

21. Guanosine Aminohydrolase, EC 3.5.4.15
   Guanosine + H2O + H+ <=> Ammonium + xanthosine  (cytosol)
   Genes: g.239977.CDS.748

22. Xanthosine hydrolase, EC 3.2.2.1
   H2O + xanthosine => D-ribose + Xanthine  (cytosol)
   Genes: g.239977.CDS.948 or g.239977.CDS.1514

23. 5-Nucleotidase (XMP), EC 3.1.3.5
   H2O + Xanthosine 5-phosphate => phosphate + xanthosine  (cytosol)

24. Inosine hydrolase, EC 3.2.2.1, 3.2.2.2, 3.2.2.8
   H2O + Inosine => Hypoxanthine + D-ribose  (cytosol)
   Genes: g.239977.CDS.948 or g.239977.CDS.1514

25. Nucleoside-Diphosphate Kinase (ATP:GDP), EC 2.7.4.6
   ATP + GDP <=> ADP + GTP  (cytosol)

26. Nucleoside-Diphosphate Kinase (ATP:UDP), EC 2.7.4.6
   ATP + UDP <=> ADP + UTP  (cytosol)

27. CTP Synthase (NH3), EC 6.3.4.2
   ATP + Ammonium + UTP => ADP + CTP + 2 H+ + phosphate  (cytosol)
   Genes: g.239977.CDS.908 or g.239977.CDS.653

28. UTPcytidine 5-phosphotransferase
   Cytidine + UTP => CMP + H+ + UDP  (cytosol)
   Genes: g.239977.CDS.1441

29. ribonucleoside-triphosphate reductase (UTP), EC 1.17.4.2
   Reduced thioredoxin + UTP => dUTP + H2O + Oxidized thioredoxin  (cytosol)
   Genes: g.239977.CDS.205

30. Nucleoside-Diphosphate Kinase (ATP:dUDP), EC 2.7.4.6
   ATP + dUDP <=> ADP + dUTP  (cytosol)

31. Nucleoside-Diphosphate Kinase (ATP:IDP), EC 2.7.4.6
   ATP + IDP(3-) <=> ADP + ITP(3-)  (cytosol)

32. 5-Nucleotidase (dAMP), EC 3.1.3.5, 3.1.3.89
   dAMP(2-) + H2O => 2-deoxyadenosine + phosphate  (cytosol)

33. 5-Nucleotidase (AMP), EC 3.1.3.5
   AMP + H2O => Adenosine + phosphate  (cytosol)

34. Adenosine Kinase, EC 2.7.1.20, 2.7.1.74
   Adenosine + ATP => ADP + AMP + H+  (cytosol)
   Genes: g.239977.CDS.1856

35. ribonucleoside-triphosphate reductase (ATP), EC 1.17.4.2
   ATP + Reduced thioredoxin => dATP + H2O + Oxidized thioredoxin  (cytosol)
   Genes: g.239977.CDS.205

36. ribonucleoside-triphosphate reductase (GTP), EC 1.17.4.2
   GTP + Reduced thioredoxin => dGTP + H2O + Oxidized thioredoxin  (cytosol)
   Genes: g.239977.CDS.205

37. Nucleoside-Diphosphate Kinase (ATP:dGDP), EC 2.7.4.6
   ATP + dGDP <=> ADP + dGTP  (cytosol)

38. Nucleoside triphosphate tripolyhydrolase, EC 3.1.5.1
   dGTP + H2O => Deoxyguanosine + triphosphate(5-)  (cytosol)
   Genes: g.239977.CDS.1877

39. ATP:Deoxyguanosine 5-Phosphotransferase
   ATP + Deoxyguanosine => ADP + dGMP + H+  (cytosol)

40. Deoxyguanylate Kinase (dGMP:ATP), EC 2.7.4.12, 2.7.4.13, 2.7.4.8
   ATP + dGMP <=> ADP + dGDP  (cytosol)
   Genes: g.239977.CDS.1574 or g.239977.CDS.1574

41. 5-Nucleotidase (dGMP), EC 3.1.3.5, 3.1.3.89
   dGMP + H2O => Deoxyguanosine + phosphate  (cytosol)

42. adenylate kinase (Inorganic triphosphate), EC 2.7.4.3
   AMP + triphosphate(5-) <=> ADP + Diphosphate  (cytosol)
   Genes: g.239977.CDS.1471

43. Thymidine Kinase (ATP:Thymidine), EC 2.7.1.145, 2.7.1.21
   ATP + Thymidine => ADP + dTMP + H+  (cytosol)

44. DTMP Kinase, EC 2.7.4.12, 2.7.4.13, 2.7.4.9
   ATP + dTMP => ADP + dTDP  (cytosol)
   Genes: g.239977.CDS.1871

45. Nucleoside-Diphosphate Kinase (ATP:dTDP), EC 2.7.4.6
   ATP + dTDP <=> ADP + dTTP  (cytosol)

46. Thymidylate Synthase, EC 2.1.1.45
   dUMP + 5,10-Methylenetetrahydrofolate => 7,8-Dihydrofolate + dTMP  (cytosol)
   Genes: g.239977.CDS.1033

47. UMP Kinase, EC 2.7.4.14, 2.7.4.22, 2.7.4.4
   ATP + UMP <=> ADP + UDP  (cytosol)
   Genes: g.239977.CDS.1471 or g.239977.CDS.1574

48. ATP:dUMP Phosphotransferase
   ATP + dUMP <=> ADP + dUDP  (cytosol)
   Genes: g.239977.CDS.1574

Genes: g.239977.CDS.1471, g.239977.CDS.63, g.239977.CDS.1934, g.239977.CDS.1735, g.239977.CDS.1944, g.239977.CDS.1856, g.239977.CDS.584, g.239977.CDS.1318, g.239977.CDS.1321, g.239977.CDS.908, g.239977.CDS.653, g.239977.CDS.1441, g.239977.CDS.1574, g.239977.CDS.1871, g.239977.CDS.1769, g.239977.CDS.1514, g.239977.CDS.948, g.239977.CDS.1728, g.239977.CDS.1877, g.239977.CDS.205, g.239977.CDS.1033, g.239977.CDS.748